Fructose and mannose metabolism in an organism or community that the file does not name
Subsystem of SRR9220428.asm1 (Gibbons-Lab/2021_microbiome_course_data), a genome-scale metabolic model of an organism or community that the file does not name. It holds 8 reactions and 14 genes.
The model file names no subsystems; reactions are grouped by the subsystem or pathway that their identifiers have in BiGG, VMH, KEGG or MetaCyc, so a group may be only a fragment of its pathway.

- ATP + D-Galactose → ADP + D-Galactose 6-phosphate + H+ in the cytosol. A6PAG, encoded by k141_29_34.
- CTP + D-Fructose 6-phosphate → CDP + D-Fructose 1,6-bisphosphate + H+ in the cytosol. CD6P, encoded by k141_140_68.
- D-Fructose 1-phosphate ⇌ Dihydroxyacetone phosphate + D-Glyceraldehyde in the cytosol. D Fructose 1 phosphate D glyceraldehyde 3 phosphate lyase (EC 4.1.2.13), encoded by k141_162_170 or k141_50_86 or k141_9_32. Rhea 30851, 30852; KEGG R02568; MetaNetX MNXR99460.
- D-Fructose 6-phosphate + ITP → D-Fructose 1,6-bisphosphate + H+ + IDP in the cytosol. ID6P, encoded by k141_140_68.
- GTP + H+ + D-Mannose 1-phosphate → GDP-D-mannose + Diphosphate in the cytosol. Mannose 1 phosphate guanylyltransferase (EC 2.7.7.13), encoded by k141_127_24 or k141_183_26 or k141_48_131 or k141_68_53. Rhea 15229, 15230; KEGG R00885; MetaNetX MNXR101375.
- H+ [extracellular space] + L-Rhamnose [extracellular space] → H+ [cytosol] + L-Rhamnose [cytosol]. L-rhamnose transport via proton symport, encoded by k141_178_125. Rhea 29947, 29948; MetaNetX MNXR104041.
- NAD+ + D-Sorbitol → D-Fructose + H+ + NADH in the cytosol. D sorbitol dehydrogenase  D fructose producing (EC 1.1.1.14, 1.1.1.15), encoded by k141_173_11 or k141_178_124 or k141_178_126 or k141_62_23. Rhea 33031, 33032; KEGG R00875; MetaNetX MNXR104283.
- D-Fructose 6-phosphate + UTP → D-Fructose 1,6-bisphosphate + H+ + UDP in the cytosol. UTP:D-fructose-6-phosphate 1-phosphotransferase EC:2.7.1.11, encoded by k141_140_68. MetaNetX MNXR105312.

Genes: k141_29_34, k141_140_68, k141_162_170, k141_50_86, k141_9_32, k141_127_24, k141_183_26, k141_48_131, k141_68_53, k141_178_125, k141_173_11, k141_178_124, k141_178_126, k141_62_23